Fatty acid biosynthesis in Clostridium ljungdahlii DSM 13528
Subsystem of Clostridium ljungdahlii DSM 13528_GCF_000143685.1.seed (wupeng1998/PEAR), a genome-scale metabolic model of Clostridium ljungdahlii DSM 13528. It holds 34 reactions and 13 genes.
The model file names no subsystems; reactions are grouped by the subsystem or pathway that their identifiers have in BiGG, VMH, KEGG or MetaCyc, so a group may be only a fragment of its pathway.

reaction | equation | compartment | EC | gene rule | PMID
(3R)-3-Hydroxybutanoyl-[acyl-carrier-protein] hydro-lyase | (R)-3-Hydroxyoctanoyl-[acyl-carrier protein] <=> H2O + (2E)-Octenoyl-[acp] | cytosol | 2.3.1.85, 2.3.1.86, 4.2.1.58 | WP_013240784.1 | -
Octanoyl-[acyl-carrier protein]:malonyl-CoA C-acyltransferase(decarboxylating, oxoacyl- and enoyl-reducing) | NADH + H+ + (2E)-Octenoyl-[acp] => NAD + Octanoyl-ACP | cytosol | 1.3.1.9, 2.3.1.86 | WP_013240789.1 | -
fatty-acyl-ACP hydrolase | H2O + Octanoyl-ACP => H+ + octanoate + ACP | cytosol | 3.1.2.-, 3.1.2.14 | WP_013240798.1 | -
Malonyl-CoA:[acyl-carrier-protein] S-malonyltransferase | H+ + Malonyl-CoA + ACP <=> CoA + Malonyl-acyl-carrierprotein- | cytosol | 2.3.1.39, 2.3.1.85, 2.3.1.86 | WP_013237947.1 or WP_013240788.1 | -
butyryl-[acyl-carrier protein]:malonyl-[acyl-carrier-protein] C-acyltransferase (decarboxylating) | Butyryl-ACP + Malonyl-acyl-carrierprotein- => CO2 + 3-Oxohexanoyl-[acp] + ACP | cytosol | 2.3.1.179, 2.3.1.180, 2.3.1.41 | WP_013240786.1 | -
(3R)-3-Hydroxyhexanoyl-[acyl-carrier-protein]:NADP+ oxidoreductase | NADP + D-3-Hydroxyhexanoyl-[acp] <=> NADPH + 3-Oxohexanoyl-[acp] | cytosol | 1.1.1.100, 2.3.1.85, 2.3.1.86 | WP_013240787.1 or WP_013240118.1 | -
acetyl-CoA:[acyl-carrier-protein] S-acetyltransferase | Acetyl-CoA + ACP <=> CoA + Acetyl-ACP | cytosol | 2.3.1.179, 2.3.1.180, 2.3.1.38 | WP_013237947.1 | -
Acyl-[acyl-carrier-protein]:malonyl-[acyl-carrier-protein] C-acyltransferase (decarboxylating) | Malonyl-acyl-carrierprotein- + Acetyl-ACP => CO2 + Acetoacetyl-ACP + ACP | cytosol | 2.3.1.179, 2.3.1.180, 2.3.1.41 | WP_013240786.1 | -
(3R)-3-Hydroxybutanoyl-[acyl-carrier protein]:NADP+ oxidoreductase | NADP + (R)-3-Hydroxybutanoyl-[acyl-carrier protein] <=> NADPH + Acetoacetyl-ACP | cytosol | 1.1.1.100, 2.3.1.85, 2.3.1.86 | WP_013240787.1 or WP_013240118.1 | -
hexanoyl-[acyl-carrier protein]:malonyl-[acyl-carrier-protein] C-acyltransferase (decarboxylating) | H+ + Hexanoyl-ACP + Malonyl-acyl-carrierprotein- => CO2 + 3-oxooctanoyl-acp + ACP | cytosol | 2.3.1.179, 2.3.1.180, 2.3.1.41 | WP_013240786.1 | -
(3R)-3-Hydroxyoctanoyl-[acyl-carrier-protein]:NADP+ oxidoreductase | NADP + (R)-3-Hydroxyoctanoyl-[acyl-carrier protein] <=> NADPH + H+ + 3-oxooctanoyl-acp | cytosol | 1.1.1.100, 2.3.1.85, 2.3.1.86 | WP_013240787.1 or WP_013240118.1 | -
FabH | Acetyl-CoA + Malonyl-acyl-carrierprotein- => CoA + CO2 + Acetoacetyl-ACP | cytosol | 2.3.1.180 | WP_013240790.1 | -
Decanoyl-[acyl-carrier protein]:malonyl-[acyl-carrier-protein] C-acyltransferase (decarboxylating) | Decanoyl-ACP + Malonyl-acyl-carrierprotein- => CO2 + 3-oxododecanoyl-acp + ACP | cytosol | 2.3.1.179, 2.3.1.180, 2.3.1.41 | WP_013240786.1 | -
(3R)-3-Hydroxydodecanoyl-[acyl-carrier-protein]:NADP+ oxidoreductase | NADP + D-3-Hydroxydodecanoyl-[acp] <=> NADPH + 3-oxododecanoyl-acp | cytosol | 1.1.1.100, 2.3.1.85, 2.3.1.86 | WP_013240787.1 or WP_013240118.1 | -
dodecanoyl-[acyl-carrier-protein]:malonyl-[acyl-carrier-protein] C-acyltransferase (decarboxylating) | Dodecanoyl-ACP + Malonyl-acyl-carrierprotein- => CO2 + 3-oxotetradecanoyl-acp + ACP | cytosol | 2.3.1.179, 2.3.1.180, 2.3.1.41 | WP_013240786.1 | -
(3R)-3-Hydroxytetradecanoyl-[acyl-carrier-protein]:NADP+ oxidoreductase | NADP + HMA <=> NADPH + 3-oxotetradecanoyl-acp | cytosol | 1.1.1.100, 2.3.1.85, 2.3.1.86 | WP_013240787.1 or WP_013240118.1 | -
Tetradecanoyl-[acyl-carrier protein]:malonyl-[acyl-carrier-protein] C-acyltransferase (decarboxylating) | Myristoyl-ACP + Malonyl-acyl-carrierprotein- => CO2 + 3-oxohexadecanoyl-acp + ACP | cytosol | 2.3.1.179, 2.3.1.180, 2.3.1.41 | WP_013240786.1 | -
(3R)-3-Hydroxypalmitoyl-[acyl-carrier-protein]:NADP+ oxidoreductase | NADP + R-3-hydroxypalmitoyl-acyl-carrierprotein- <=> NADPH + 3-oxohexadecanoyl-acp | cytosol | 1.1.1.100, 2.3.1.85, 2.3.1.86 | WP_013240787.1 or WP_013240118.1 | -
Octanoyl-[acyl-carrier protein]:malonyl-[acyl-carrier-protein] C-acyltransferase (decarboxylating) | Octanoyl-ACP + Malonyl-acyl-carrierprotein- => CO2 + 3-oxodecanoyl-acp + ACP | cytosol | 2.3.1.179, 2.3.1.180, 2.3.1.41 | WP_013240786.1 | -
(3R)-3-Hydroxydecanoyl-[acyl-carrier-protein]:NADP+ oxidoreductase | NADP + (R)-3-Hydroxydecanoyl-[acyl-carrier protein] <=> NADPH + H+ + 3-oxodecanoyl-acp | cytosol | 1.1.1.100, 2.3.1.85, 2.3.1.86 | WP_013240787.1 or WP_013240118.1 | -
(3R)-3-Hydroxybutanoyl-[acyl-carrier-protein] hydro-lyase | (R)-3-Hydroxybutanoyl-[acyl-carrier protein] <=> H2O + But-2-enoyl-[acyl-carrier protein] | cytosol | 4.2.1.58 | WP_013240784.1 | -
Butyryl-[acyl-carrier protein]:malonyl-CoA C-acyltransferase(decarboxylating, oxoacyl- and enoyl-reducing) | NADH + 2 H+ + But-2-enoyl-[acyl-carrier protein] => NAD + Butyryl-ACP | cytosol | 1.3.1.9, 2.3.1.86 | WP_013240789.1 | -
(3R)-3-Hydroxypalmitoyl-[acyl-carrier-protein] hydro-lyase | HMA <=> H2O + (2E)-Tetradecenoyl-[acp] | cytosol | 2.3.1.85, 2.3.1.86, 4.2.1.59 | WP_013240784.1 | -
Tetradecanoyl-[acyl-carrier protein]:malonyl-CoA C-acyltransferase(decarboxylating, oxoacyl- and enoyl-reducing) | NADH + 2 H+ + (2E)-Tetradecenoyl-[acp] => NAD + Myristoyl-ACP | cytosol | 1.3.1.9, 2.3.1.86 | WP_013240789.1 | -
Decanoyl-[acyl-carrier protein]:malonyl-CoA C-acyltransferase(decarboxylating, oxoacyl- and enoyl-reducing) | NADH + 2 H+ + (2E)-Decenoyl-[acp] => NAD + Decanoyl-ACP | cytosol | 1.3.1.9, 2.3.1.86 | WP_013240789.1 | -
fatty-acyl-ACP hydrolase | H2O + Decanoyl-ACP => H+ + Decanoate + ACP | cytosol | 3.1.2.-, 3.1.2.14 | WP_013240798.1 | -
(3R)-3-Hydroxybutanoyl-[acyl-carrier-protein] hydro-lyase | D-3-Hydroxyhexanoyl-[acp] <=> H2O + (2E)-Hexenoyl-[acp] | cytosol | 2.3.1.85, 2.3.1.86, 4.2.1.58 | WP_013240784.1 | -
Hexanoyl-[acyl-carrier protein]:malonyl-CoA C-acyltransferase(decarboxylating, oxoacyl- and enoyl-reducing) | NADH + H+ + (2E)-Hexenoyl-[acp] => NAD + Hexanoyl-ACP | cytosol | 1.3.1.9, 2.3.1.86 | WP_013240789.1 | -
(3R)-3-Hydroxybutanoyl-[acyl-carrier-protein] hydro-lyase | D-3-Hydroxydodecanoyl-[acp] <=> H2O + (2E)-Dodecenoyl-[acp] | cytosol | 2.3.1.85, 2.3.1.86, 4.2.1.58 | WP_013240784.1 | -
Dodecanoyl-[acyl-carrier protein]:malonyl-CoA C-acyltransferase(decarboxylating, oxoacyl- and enoyl-reducing) | NADH + 2 H+ + (2E)-Dodecenoyl-[acp] => NAD + Dodecanoyl-ACP | cytosol | 1.3.1.9, 2.3.1.86 | WP_013240789.1 | -
Dodecanoyl-[acyl-carrier-protein] hydrolase | H2O + Dodecanoyl-ACP => H+ + ddca + ACP | cytosol | 3.1.2.14, 3.1.2.21 | WP_013240798.1 | -
Acetyl-CoA:carbon-dioxide ligase (ADP-forming) | ATP + Acetyl-CoA + H2CO3 => ADP + Phosphate + H+ + Malonyl-CoA | cytosol | 6.4.1.2 | WP_013238698.1 or WP_013240781.1 or WP_013240782.1 or WP_013238703.1 | -
Hexadecanoyl-[acyl-carrier protein]:malonyl-CoA C-acyltransferase(decarboxylating, oxoacyl- and enoyl-reducing) | NADH + H+ + (2E)-Hexadecenoyl-[acp] => NAD + hexadecanoyl-acp | cytosol | 1.3.1.9, 2.3.1.86 | WP_013240789.1 | -
Oleoyl-[acyl-carrier-protein] hydrolase | H2O + hexadecanoyl-acp => Palmitate + ACP | cytosol | 2.3.1.85, 3.1.2.14 | WP_013240798.1 | -

Genes: WP_013240784.1, WP_013240786.1, WP_013240789.1, WP_013240790.1, WP_013240787.1, WP_013240118.1, WP_013240798.1, WP_013237947.1, WP_013240788.1, WP_013238698.1, WP_013240781.1, WP_013240782.1, WP_013238703.1